# Cardiolipin Biosynthesis CL(a-15:0/22:0/23:0/a-25:0) (SMP0253297)

Organism: Homo sapiens
Category: Metabolite Pathway / Metabolic

## Description
Cardiolipin (CL) is an important component of the inner mitochondrial membrane where it constitutes about 20% of the total lipid composition. It is essential for the optimal function of numerous enzymes that are involved in mitochondrial energy metabolism (Wikipedia). Cardiolipin biosynthesis occurs mainly in the mitochondria, but there also exists an alternative synthesis route for CDP-diacylglycerol that takes place in the endoplasmic reticulum. This second route may supplement this pathway. All membrane-localized enzymes are coloured dark green in the image. First, dihydroxyacetone phosphate (or glycerone phosphate) from glycolysis is used by the cytosolic enzyme glycerol-3-phosphate dehydrogenase [NAD(+)] to synthesize sn-glycerol 3-phosphate. Second, the mitochondrial outer membrane enzyme glycerol-3-phosphate acyltransferase esterifies an acyl-group to the sn-1 position of sn-glycerol 3-phosphate to form 1-acyl-sn-glycerol 3-phosphate (lysophosphatidic acid or LPA). Third, the enzyme 1-acyl-sn-glycerol-3-phosphate acyltransferase converts LPA into phosphatidic acid (PA or 1,2-diacyl-sn-glycerol 3-phosphate) by esterifying an acyl-group to the sn-2 position of the glycerol backbone. PA is then transferred to the inner mitochondrial membrane to continue cardiolipin synthesis. Fourth, magnesium-dependent phosphatidate cytidylyltransferase catalyzes the conversion of PA into CDP-diacylglycerol. Fifth, CDP-diacylglycerol--glycerol-3-phosphate 3-phosphatidyltransferase synthesizes phosphatidylglycerophosphate (PGP). Sixth, phosphatidylglycerophosphatase and protein-tyrosine phosphatase dephosphorylates PGP to form phosphatidylglycerol (PG). Last, cardiolipin synthase catalyzes the synthesis of cardiolipin by transferring a phosphatidyl group from a second CDP-diacylglycerol to PG. It requires a divalent metal cation cofactor.

## References
PMID 16678169, PMID 21173190, PMID 22409430, PMID 18238778, PMID 24549054, PMID 7772607, PMID 14702039, PMID 17974005